One subsystem of SRR9206341.asm1 (Gibbons-Lab/2021_microbiome_course_data), a genome-scale metabolic model of an organism or community that the file does not name: 6 reactions and 3 genes.
The model file names no subsystems; reactions are grouped by the subsystem or pathway that their identifiers have in BiGG, VMH, KEGG or MetaCyc, so a group may be only a fragment of its pathway.

reaction | equation | compartment | EC | gene rule | PMID
2 Methylprop 2 enoyl CoA  2 Methylbut 2 enoyl CoA | Trans-2-Methylbut-2-enoyl-CoA + H2O -> (S)-3-Hydroxy-2-methylbutyryl-CoA | cytosol | 4.2.1.17 | - | -
3 hydroxyacyl CoA dehydrogenase  2 Methylacetoacetyl CoA | (S)-3-Hydroxy-2-methylbutyryl-CoA + NAD+ <-> 2-Methyl-3-acetoacetyl-CoA + H+ + NADH | cytosol | 1.1.1.178, 1.1.1.35 | k141_45_57 | -
2-Methylacetyl-CoA thiolase | 2-Methyl-3-acetoacetyl-CoA + CoA -> Acetyl-CoA + Propanoyl-CoA | cytosol | 2.3.1.16, 2.3.1.9 | - | -
2-oxoisovalerate dehydrogenase (acylating; 4-methyl-2-oxopentaoate) | 4-Methyl-2-oxopentanoate + CoA + NAD+ <-> CO2 + Isovaleryl-CoA + NADH | cytosol | 1.2.1.25 | k141_12_42 or k141_16_1 | -
2-oxoisovalerate dehydrogenase (acylating; 3-methyl-2-oxobutanoate) | 3-Methyl-2-oxobutanoate + CoA + NAD+ -> CO2 + Isobutyryl-CoA + NADH | cytosol | 1.2.1.25 | k141_12_42 or k141_16_1 | -
2-oxoisovalerate dehydrogenase (acylating; 3-methyl-2-oxopentanoate) | (S)-3-Methyl-2-oxopentanoate + CoA + NAD+ -> 2-Methylbutanoyl-CoA + CO2 + NADH | cytosol | 1.2.1.25 | k141_12_42 or k141_16_1 | -

Genes: k141_45_57, k141_12_42, k141_16_1

Subsystem: Valine, leucine and isoleucine degradation